Polyphosphate in an organism or community that the file does not name
Subsystem of Model Exported from COBRA Toolbox (CarolinSchulte/bacteroid-metabolism), a genome-scale metabolic model of an organism or community that the file does not name. It holds 4 reactions and 3 genes.

1. pyrophosphatase, EC 3.6.1.1
   H2O + PPi -> 2 Phosphate + H+  (cytosol_0)
   Genes: RL_RS23210
   Note: Ppa identified in bacteroid proteome, gene essential for growth on complete media according to Wheatley et al. 2020

2. polyphosphate kinase - reaction 1, EC 2.7.4.1
   ATP + PPi <-> ADP + H+ + Triphosphate  (cytosol_0)
   Genes: RL_RS08285
   Note: Ppk identified in bacteroid proteome

3. exopolyphosphatase, EC 3.6.1.25
   H2O + Triphosphate -> Phosphate + PPi  (cytosol_0)
   Genes: RL_RS08290
   Note: ppx essential for symbiosis formation according to Wheatley et al. 2020

4. polyphosphate kinase - reaction 2, EC 2.7.4.1
   ATP + Phosphate -> ADP + PPi  (cytosol_0)
   Genes: RL_RS08285
   Note: Ppk identified in bacteroid proteome